One subsystem of Lactobacillus murinus DSM 20452 = NBRC 14221 (Tjmoutinho/Lactobacillus), a genome-scale metabolic model of Ligilactobacillus murinus DSM 20452 = NBRC 14221: 3 reactions and 1 gene.
The model file names no subsystems; reactions are grouped by the subsystem or pathway that their identifiers have in BiGG, VMH, KEGG or MetaCyc, so a group may be only a fragment of its pathway.

- 2-Oxoglutarate + L-Isoleucine ⇌ L-Glutamate + 3MOP in the cytosol. L-Isoleucine:2-oxoglutarate aminotransferase (EC 2.6.1.42), encoded by 1423772_._3_._peg_._2172.
- 2-Oxoglutarate + L-Valine ⇌ L-Glutamate + 3-Methyl-2-oxobutanoate in the cytosol. L-Valine:2-oxoglutarate aminotransferase (EC 2.6.1.42, 2.6.1.6), encoded by 1423772_._3_._peg_._2172.
- 2-Oxoglutarate + L-Leucine ⇌ L-Glutamate + 4MOP in the cytosol. L-Leucine:2-oxoglutarate aminotransferase (EC 2.6.1.42, 2.6.1.6, 2.6.1.67), encoded by 1423772_._3_._peg_._2172.

Subsystem: Valine, leucine and isoleucine degradation